One subsystem of AGORA2 Rhodococcus equi ATCC 33707, a genome-scale metabolic model of Rhodococcus equi ATCC 33707, version 2.01: 154 reactions and 147 genes (part 2 of 2).

reaction | equation | compartment | EC | gene rule | PMID
enoyl-[acyl-carrier-protein] reductase (NADPH) (n-C16:0) | H+ + NADPH + trans-Hexadec-2-enoyl-[acyl-carrier protein] → NADP+ + Palmitoyl-ACP (n-C16:0ACP) | cytosol | 1.3.1.10 | g.26854.CDS.2827 | -
enoyl-[acyl-carrier-protein] reductase (NADH) (n-C18:0) | H+ + NADH + trans-octadec-2-enoyl-[acyl-carrier protein] → NAD+ + Octadecanoyl-ACP (n-C18:0ACP) | cytosol | 1.3.1.9 | g.26854.CDS.3985 | -
enoyl-[acyl-carrier-protein] reductase (NADPH) (n-C18:0) | H+ + NADPH + trans-octadec-2-enoyl-[acyl-carrier protein] → NADP+ + Octadecanoyl-ACP (n-C18:0ACP) | cytosol | 1.3.1.10 | g.26854.CDS.2827 | -
enoyl-[acyl-carrier-protein] reductase (NADH) (n-C4:0) | But-2-enoyl-[acyl-carrier protein] + H+ + NADH → Butyryl-ACP (n-C4:0ACP) + NAD+ | cytosol | 1.3.1.9 | g.26854.CDS.3985 | -
3-oxoacyl-[acyl-carrier-protein] synthase (n-C6:0) | Butyryl-ACP (n-C4:0ACP) + H+ + Malonyl-[acyl-carrier protein] → 3-Oxohexanoyl-[acyl-carrier protein] + acyl carrier protein + CO2 | cytosol | 2.3.1.41 | (g.26854.CDS.4104) and (g.26854.CDS.688 or g.26854.CDS.4305) | -
3-oxoacyl-[acyl-carrier-protein] reductase (n-C6:0) | 3-Oxohexanoyl-[acyl-carrier protein] + H+ + NADPH ⇌ (R)-3-Hydroxyhexanoyl-[acyl-carrier protein] + NADP+ | cytosol | 1.1.1.100 | ((g.26854.CDS.2652 or g.26854.CDS.3244 or g.26854.CDS.495 or g.26854.CDS.2453 or g.26854.CDS.538 or g.26854.CDS.4888 or g.26854.CDS.4301 or g.26854.CDS.123 or g.26854.CDS.810 or g.26854.CDS.4847 or g.26854.CDS.2548 or g.26854.CDS.843 or g.26854.CDS.2918 or g.26854.CDS.786 or g.26854.CDS.2007 or g.26854.CDS.1887 or g.26854.CDS.3177 or g.26854.CDS.4135 or g.26854.CDS.117 or g.26854.CDS.2334 or g.26854.CDS.2327 or g.26854.CDS.746 or g.26854.CDS.729 or g.26854.CDS.615 or g.26854.CDS.141 or g.26854.CDS.1339 or g.26854.CDS.596 or g.26854.CDS.3372 or g.26854.CDS.2200 or g.26854.CDS.32 or g.26854.CDS.687 or g.26854.CDS.3069 or g.26854.CDS.1939 or g.26854.CDS.2841 or g.26854.CDS.658 or g.26854.CDS.1933 or g.26854.CDS.2898 or g.26854.CDS.159 or g.26854.CDS.1879 or g.26854.CDS.3043 or g.26854.CDS.1957 or g.26854.CDS.1130 or g.26854.CDS.4286 or g.26854.CDS.3926 or g.26854.CDS.2409 or g.26854.CDS.1321 or g.26854.CDS.4539 or g.26854.CDS.1120 or g.26854.CDS.2618 or g.26854.CDS.549)) or ((g.26854.CDS.3066 or g.26854.CDS.229 or g.26854.CDS.237 or g.26854.CDS.2849 or g.26854.CDS.1231)) | -
enoyl-[acyl-carrier-protein] reductase (NADPH) (n-C4:0) | But-2-enoyl-[acyl-carrier protein] + H+ + NADPH → Butyryl-ACP (n-C4:0ACP) + NADP+ | cytosol | 1.3.1.10 | g.26854.CDS.2827 | -
4mtpent2eACP[c][e]:nad[c]P+ oxidoreductase (A-specific) | 4-methyl-trans-pent-2-enoyl-ACP + H+ + NADPH → 4-methyl-pentanoyl-ACP + NADP+ | cytosol | 1.3.1.10 | g.26854.CDS.2827 | -
4-methyl-pentanoyl-ACPmalonyl-[acyl-carrier-protein] C-acyltransferase (decarboxylating) | 4-methyl-pentanoyl-ACP + H+ + Malonyl-[acyl-carrier protein] → 6-methyl-3-oxo-heptanoyl-ACP + acyl carrier protein + CO2 | cytosol | 2.3.1.41 | (g.26854.CDS.4305 or g.26854.CDS.688) and (g.26854.CDS.4104) | -
6-methyl-3-oxo-heptanoyl-ACPNADP+ oxidoreductase | 6-methyl-3-oxo-heptanoyl-ACP + H+ + NADPH ⇌ 6-methyl-3-hydroxy-heptanoyl-ACP + NADP+ | cytosol | 1.1.1.100 | g.26854.CDS.3372 or g.26854.CDS.596 or g.26854.CDS.1339 or g.26854.CDS.141 or g.26854.CDS.1939 or g.26854.CDS.2841 or g.26854.CDS.658 or g.26854.CDS.3069 or g.26854.CDS.687 or g.26854.CDS.2200 or g.26854.CDS.32 or g.26854.CDS.3043 or g.26854.CDS.4286 or g.26854.CDS.1130 or g.26854.CDS.1957 or g.26854.CDS.1879 or g.26854.CDS.1933 or g.26854.CDS.159 or g.26854.CDS.2898 or g.26854.CDS.549 or g.26854.CDS.4539 or g.26854.CDS.1321 or g.26854.CDS.2618 or g.26854.CDS.1120 or g.26854.CDS.3926 or g.26854.CDS.2409 or g.26854.CDS.4888 or g.26854.CDS.4301 or g.26854.CDS.123 or g.26854.CDS.2453 or g.26854.CDS.538 or g.26854.CDS.2652 or g.26854.CDS.3244 or g.26854.CDS.495 or g.26854.CDS.1887 or g.26854.CDS.2007 or g.26854.CDS.786 or g.26854.CDS.843 or g.26854.CDS.2918 or g.26854.CDS.2548 or g.26854.CDS.810 or g.26854.CDS.4847 or g.26854.CDS.117 or g.26854.CDS.3177 or g.26854.CDS.4135 or g.26854.CDS.615 or g.26854.CDS.746 or g.26854.CDS.729 or g.26854.CDS.2334 or g.26854.CDS.2327 | -
4-methyl-trans-pent-2-enoyl-ACPNAD+ oxidoreductase (A-specific) | 4-methyl-trans-pent-2-enoyl-ACP + H+ + NADH → 4-methyl-pentanoyl-ACP + NAD+ | cytosol | 1.3.1.9 | g.26854.CDS.3985 | -
enoyl-[acyl-carrier-protein] reductase (NADH) (n-C6:0) | H+ + NADH + trans-Hex-2-enoyl-[acyl-carrier protein] → Hexanoyl-ACP (n-C6:0ACP) + NAD+ | cytosol | 1.3.1.9 | g.26854.CDS.3985 | -
3-oxoacyl-[acyl-carrier-protein] synthase (n-C8:0) | H+ + Hexanoyl-ACP (n-C6:0ACP) + Malonyl-[acyl-carrier protein] → 3-Oxooctanoyl-[acyl-carrier protein] + acyl carrier protein + CO2 | cytosol | 2.3.1.41 | (g.26854.CDS.4305 or g.26854.CDS.688) and (g.26854.CDS.4104) | -
3-oxoacyl-[acyl-carrier-protein] reductase (n-C8:0) | 3-Oxooctanoyl-[acyl-carrier protein] + H+ + NADPH ⇌ (R)-3-Hydroxyoctanoyl-[acyl-carrier protein] + NADP+ | cytosol | 1.1.1.100 | ((g.26854.CDS.615 or g.26854.CDS.2334 or g.26854.CDS.2327 or g.26854.CDS.746 or g.26854.CDS.729 or g.26854.CDS.117 or g.26854.CDS.3177 or g.26854.CDS.4135 or g.26854.CDS.843 or g.26854.CDS.2918 or g.26854.CDS.2007 or g.26854.CDS.786 or g.26854.CDS.1887 or g.26854.CDS.810 or g.26854.CDS.4847 or g.26854.CDS.2548 or g.26854.CDS.538 or g.26854.CDS.2453 or g.26854.CDS.4301 or g.26854.CDS.4888 or g.26854.CDS.123 or g.26854.CDS.495 or g.26854.CDS.2652 or g.26854.CDS.3244 or g.26854.CDS.1321 or g.26854.CDS.4539 or g.26854.CDS.2618 or g.26854.CDS.1120 or g.26854.CDS.549 or g.26854.CDS.2409 or g.26854.CDS.3926 or g.26854.CDS.3043 or g.26854.CDS.4286 or g.26854.CDS.1130 or g.26854.CDS.1957 or g.26854.CDS.1933 or g.26854.CDS.159 or g.26854.CDS.2898 or g.26854.CDS.1879 or g.26854.CDS.1939 or g.26854.CDS.658 or g.26854.CDS.2841 or g.26854.CDS.2200 or g.26854.CDS.32 or g.26854.CDS.687 or g.26854.CDS.3069 or g.26854.CDS.1339 or g.26854.CDS.3372 or g.26854.CDS.596 or g.26854.CDS.141)) or ((g.26854.CDS.3066 or g.26854.CDS.229 or g.26854.CDS.237 or g.26854.CDS.2849 or g.26854.CDS.1231)) | -
enoyl-[acyl-carrier-protein] reductase (NADPH) (n-C6:0) | H+ + NADPH + trans-Hex-2-enoyl-[acyl-carrier protein] → Hexanoyl-ACP (n-C6:0ACP) + NADP+ | cytosol | 1.3.1.10 | g.26854.CDS.2827 | -
6mthept2eACP[c][e]:nad[c]P+ oxidoreductase (A-specific) | 6-methyl-trans-hept-2-enoyl-ACP + H+ + NADPH → 6-methyl-heptanoyl-ACP + NADP+ | cytosol | 1.3.1.10 | g.26854.CDS.2827 | -
6-methyl-heptanoyl-ACPmalonyl-[acyl-carrier-protein] C-acyltransferase (decarboxylating) | 6-methyl-heptanoyl-ACP + H+ + Malonyl-[acyl-carrier protein] → 8-methyl-3-oxo-nonanoyl-ACP + acyl carrier protein + CO2 | cytosol | 2.3.1.41 | (g.26854.CDS.688 or g.26854.CDS.4305) and (g.26854.CDS.4104) | -
8-methyl-3-oxo-nonanoyl-ACPNADP+ oxidoreductase | 8-methyl-3-oxo-nonanoyl-ACP + H+ + NADPH ⇌ 8-methyl-3-hydroxy-nonanoyl-ACP + NADP+ | cytosol | 1.1.1.100 | g.26854.CDS.2409 or g.26854.CDS.3926 or g.26854.CDS.1321 or g.26854.CDS.4539 or g.26854.CDS.2618 or g.26854.CDS.1120 or g.26854.CDS.549 or g.26854.CDS.1933 or g.26854.CDS.159 or g.26854.CDS.2898 or g.26854.CDS.1879 or g.26854.CDS.3043 or g.26854.CDS.4286 or g.26854.CDS.1130 or g.26854.CDS.1957 or g.26854.CDS.2200 or g.26854.CDS.32 or g.26854.CDS.687 or g.26854.CDS.3069 or g.26854.CDS.1939 or g.26854.CDS.2841 or g.26854.CDS.658 or g.26854.CDS.141 or g.26854.CDS.1339 or g.26854.CDS.596 or g.26854.CDS.3372 or g.26854.CDS.2334 or g.26854.CDS.2327 or g.26854.CDS.746 or g.26854.CDS.729 or g.26854.CDS.615 or g.26854.CDS.3177 or g.26854.CDS.4135 or g.26854.CDS.117 or g.26854.CDS.810 or g.26854.CDS.4847 or g.26854.CDS.2548 or g.26854.CDS.843 or g.26854.CDS.2918 or g.26854.CDS.786 or g.26854.CDS.2007 or g.26854.CDS.1887 or g.26854.CDS.2652 or g.26854.CDS.3244 or g.26854.CDS.495 or g.26854.CDS.538 or g.26854.CDS.2453 or g.26854.CDS.4301 or g.26854.CDS.4888 or g.26854.CDS.123 | -
6-methyl-trans-hept-2-enoyl-ACPNAD+ oxidoreductase (A-specific) | 6-methyl-trans-hept-2-enoyl-ACP + H+ + NADH → 6-methyl-heptanoyl-ACP + NAD+ | cytosol | 1.3.1.9 | g.26854.CDS.3985 | -
enoyl-[acyl-carrier-protein] reductase (NADH) (n-C8:0) | H+ + NADH + trans-Oct-2-enoyl-[acyl-carrier protein] → NAD+ + Octanoyl-ACP (n-C8:0ACP) | cytosol | 1.3.1.9 | g.26854.CDS.3985 | -
3-oxoacyl-[acyl-carrier-protein] synthase (n-C10:0) | H+ + Malonyl-[acyl-carrier protein] + Octanoyl-ACP (n-C8:0ACP) → 3-Oxodecanoyl-[acyl-carrier protein] + acyl carrier protein + CO2 | cytosol | 2.3.1.41 | (g.26854.CDS.4104) and (g.26854.CDS.4305 or g.26854.CDS.688) | -
3-oxoacyl-[acyl-carrier-protein] reductase (n-C10:0) | 3-Oxodecanoyl-[acyl-carrier protein] + H+ + NADPH ⇌ (R)-3-Hydroxydecanoyl-[acyl-carrier protein] + NADP+ | cytosol | 1.1.1.100 | ((g.26854.CDS.1321 or g.26854.CDS.4539 or g.26854.CDS.1120 or g.26854.CDS.2618 or g.26854.CDS.549 or g.26854.CDS.3926 or g.26854.CDS.2409 or g.26854.CDS.3043 or g.26854.CDS.1130 or g.26854.CDS.1957 or g.26854.CDS.4286 or g.26854.CDS.1933 or g.26854.CDS.159 or g.26854.CDS.2898 or g.26854.CDS.1879 or g.26854.CDS.658 or g.26854.CDS.1939 or g.26854.CDS.2841 or g.26854.CDS.2200 or g.26854.CDS.32 or g.26854.CDS.687 or g.26854.CDS.3069 or g.26854.CDS.1339 or g.26854.CDS.3372 or g.26854.CDS.596 or g.26854.CDS.141 or g.26854.CDS.615 or g.26854.CDS.2334 or g.26854.CDS.2327 or g.26854.CDS.746 or g.26854.CDS.729 or g.26854.CDS.117 or g.26854.CDS.3177 or g.26854.CDS.4135 or g.26854.CDS.843 or g.26854.CDS.2918 or g.26854.CDS.786 or g.26854.CDS.2007 or g.26854.CDS.1887 or g.26854.CDS.810 or g.26854.CDS.4847 or g.26854.CDS.2548 or g.26854.CDS.2453 or g.26854.CDS.538 or g.26854.CDS.4888 or g.26854.CDS.4301 or g.26854.CDS.123 or g.26854.CDS.2652 or g.26854.CDS.3244 or g.26854.CDS.495)) or ((g.26854.CDS.1231 or g.26854.CDS.2849 or g.26854.CDS.237 or g.26854.CDS.229 or g.26854.CDS.3066)) | -
enoyl-[acyl-carrier-protein] reductase (NADPH) (n-C8:0) | H+ + NADPH + trans-Oct-2-enoyl-[acyl-carrier protein] → NADP+ + Octanoyl-ACP (n-C8:0ACP) | cytosol | 1.3.1.10 | g.26854.CDS.2827 | -
8mtnon2eACP[c][e]:nad[c]P+ oxidoreductase (A-specific) | 8-methyl-trans-non-2-enoyl-ACP + H+ + NADPH → 8-methyl-nonanoyl-ACP + NADP+ | cytosol | 1.3.1.10 | g.26854.CDS.2827 | -
8-methyl-nonanoyl-ACPmalonyl-[acyl-carrier-protein] C-acyltransferase (decarboxylating) | 8-methyl-nonanoyl-ACP + H+ + Malonyl-[acyl-carrier protein] → 10-methyl-3-oxo-undecanoyl-ACP + acyl carrier protein + CO2 | cytosol | 2.3.1.41 | (g.26854.CDS.688 or g.26854.CDS.4305) and (g.26854.CDS.4104) | -
10-methyl-3-oxo-undecanoyl-ACPNADP+ oxidoreductase | 10-methyl-3-oxo-undecanoyl-ACP + H+ + NADPH ⇌ 10-methyl-3-hydroxy-undecanoyl-ACP + NADP+ | cytosol | 1.1.1.100 | g.26854.CDS.2898 or g.26854.CDS.159 or g.26854.CDS.1933 or g.26854.CDS.1879 or g.26854.CDS.1130 or g.26854.CDS.1957 or g.26854.CDS.4286 or g.26854.CDS.3043 or g.26854.CDS.3926 or g.26854.CDS.2409 or g.26854.CDS.1120 or g.26854.CDS.2618 or g.26854.CDS.4539 or g.26854.CDS.1321 or g.26854.CDS.549 or g.26854.CDS.141 or g.26854.CDS.1339 or g.26854.CDS.3372 or g.26854.CDS.596 or g.26854.CDS.32 or g.26854.CDS.2200 or g.26854.CDS.3069 or g.26854.CDS.687 or g.26854.CDS.658 or g.26854.CDS.1939 or g.26854.CDS.2841 or g.26854.CDS.4135 or g.26854.CDS.3177 or g.26854.CDS.117 or g.26854.CDS.2327 or g.26854.CDS.2334 or g.26854.CDS.729 or g.26854.CDS.746 or g.26854.CDS.615 or g.26854.CDS.495 or g.26854.CDS.2652 or g.26854.CDS.3244 or g.26854.CDS.538 or g.26854.CDS.2453 or g.26854.CDS.123 or g.26854.CDS.4888 or g.26854.CDS.4301 or g.26854.CDS.4847 or g.26854.CDS.810 or g.26854.CDS.2548 or g.26854.CDS.2918 or g.26854.CDS.843 or g.26854.CDS.2007 or g.26854.CDS.1887 or g.26854.CDS.786 | -
8-methyl-trans-non-2-enoyl-ACPNAD+ oxidoreductase (A-specific) | 8-methyl-trans-non-2-enoyl-ACP + H+ + NADH → 8-methyl-nonanoyl-ACP + NAD+ | cytosol | 1.3.1.9 | g.26854.CDS.3985 | -
3-hydroxyacyl-CoA dehydratase (3-hydroxyisobutyryl-CoA) | 2-Methylprop-2-enoyl-CoA + H2O → (S)-3-Hydroxyisobutyryl-CoA | cytosol | 4.2.1.17 | g.26854.CDS.2469 or g.26854.CDS.3282 or g.26854.CDS.3845 or g.26854.CDS.748 or g.26854.CDS.3476 or g.26854.CDS.156 or g.26854.CDS.524 or g.26854.CDS.3081 or g.26854.CDS.3077 or g.26854.CDS.3021 or g.26854.CDS.619 or g.26854.CDS.1460 or g.26854.CDS.2794 or g.26854.CDS.3279 or g.26854.CDS.2534 or g.26854.CDS.4583 or g.26854.CDS.392 or g.26854.CDS.1914 or g.26854.CDS.4588 or g.26854.CDS.180 or g.26854.CDS.2950 or g.26854.CDS.1781 or g.26854.CDS.4895 or g.26854.CDS.3302 or g.26854.CDS.928 or g.26854.CDS.2367 or g.26854.CDS.551 | -
2-Methylprop-2-enoyl-CoA (2-Methylbut-2-enoyl-CoA) | 2-methylcrotonoyl-CoA(4-) + H2O ⇌ (2S,3S)-3-hydroxy-2-methylbutanoyl-CoA(4-) | cytosol | 4.2.1.17 | ((g.26854.CDS.3077 or g.26854.CDS.524 or g.26854.CDS.3081 or g.26854.CDS.156 or g.26854.CDS.3476 or g.26854.CDS.748 or g.26854.CDS.3845 or g.26854.CDS.3282 or g.26854.CDS.2469 or g.26854.CDS.551 or g.26854.CDS.3302 or g.26854.CDS.4895 or g.26854.CDS.2367 or g.26854.CDS.928 or g.26854.CDS.2950 or g.26854.CDS.1781 or g.26854.CDS.180 or g.26854.CDS.4588 or g.26854.CDS.392 or g.26854.CDS.1914 or g.26854.CDS.4583 or g.26854.CDS.2534 or g.26854.CDS.2794 or g.26854.CDS.3279 or g.26854.CDS.1460 or g.26854.CDS.3021 or g.26854.CDS.619)) or ((g.26854.CDS.452)) | -
3-hydroxyacyl-CoA dehydrogenase (2-Methylacetoacetyl-CoA) | (2S,3S)-3-hydroxy-2-methylbutanoyl-CoA(4-) + NAD+ ⇌ 2-methylacetoacetyl-CoA(4-) + H+ + NADH | cytosol | 1.1.1.35 | ((g.26854.CDS.452) and (g.26854.CDS.452 or g.26854.CDS.551 or g.26854.CDS.1066 or g.26854.CDS.3073 or g.26854.CDS.908 or g.26854.CDS.4553)) or ((g.26854.CDS.3073 or g.26854.CDS.908 or g.26854.CDS.4553 or g.26854.CDS.452 or g.26854.CDS.551 or g.26854.CDS.1066)) | -
fatty-acid--CoA ligase (tetradecanoate) | ATP + CoA + tetradecanoate (n-C14:0) ⇌ AMP + Diphosphate + Tetradecanoyl-CoA (n-C14:0CoA) | cytosol | - | g.26854.CDS.2347 or g.26854.CDS.4303 or g.26854.CDS.88 or g.26854.CDS.597 or g.26854.CDS.2620 or g.26854.CDS.1031 or g.26854.CDS.1674 or g.26854.CDS.2595 or g.26854.CDS.1107 or g.26854.CDS.137 or g.26854.CDS.1977 or g.26854.CDS.956 or g.26854.CDS.2753 or g.26854.CDS.4559 or g.26854.CDS.3052 or g.26854.CDS.4969 or g.26854.CDS.4564 or g.26854.CDS.4421 or g.26854.CDS.89 or g.26854.CDS.911 or g.26854.CDS.2616 or g.26854.CDS.3107 or g.26854.CDS.3377 or g.26854.CDS.3932 or g.26854.CDS.2972 or g.26854.CDS.696 or g.26854.CDS.3702 or g.26854.CDS.2572 or g.26854.CDS.539 or g.26854.CDS.2661 or g.26854.CDS.3370 or g.26854.CDS.4797 or g.26854.CDS.2230 or g.26854.CDS.3361 or g.26854.CDS.2396 or g.26854.CDS.3138 or g.26854.CDS.202 or g.26854.CDS.817 or g.26854.CDS.3517 or g.26854.CDS.3208 or g.26854.CDS.4913 or g.26854.CDS.1949 or g.26854.CDS.3537 or g.26854.CDS.2008 or g.26854.CDS.4581 or g.26854.CDS.1171 or g.26854.CDS.1173 or g.26854.CDS.1919 or g.26854.CDS.4033 or g.26854.CDS.2598 or g.26854.CDS.0 or g.26854.CDS.4723 or g.26854.CDS.931 | -
C160 Fatty Acid Activation | ATP + CoA + Hexadecanoate (n-C16:0) → AMP + Palmitoyl-CoA (n-C16:0CoA) + Diphosphate | cytosol | 6.2.1.3 | g.26854.CDS.1919 or g.26854.CDS.4033 or g.26854.CDS.4581 or g.26854.CDS.1171 or g.26854.CDS.1173 or g.26854.CDS.0 or g.26854.CDS.931 or g.26854.CDS.4723 or g.26854.CDS.2598 or g.26854.CDS.3517 or g.26854.CDS.3208 or g.26854.CDS.4913 or g.26854.CDS.3138 or g.26854.CDS.202 or g.26854.CDS.817 or g.26854.CDS.3537 or g.26854.CDS.2008 or g.26854.CDS.1949 or g.26854.CDS.2661 or g.26854.CDS.539 or g.26854.CDS.2572 or g.26854.CDS.3361 or g.26854.CDS.2396 or g.26854.CDS.3370 or g.26854.CDS.4797 or g.26854.CDS.2230 or g.26854.CDS.3107 or g.26854.CDS.3932 or g.26854.CDS.3377 or g.26854.CDS.2616 or g.26854.CDS.696 or g.26854.CDS.3702 or g.26854.CDS.2972 or g.26854.CDS.911 or g.26854.CDS.89 or g.26854.CDS.4559 or g.26854.CDS.3052 or g.26854.CDS.4969 or g.26854.CDS.4421 or g.26854.CDS.4564 or g.26854.CDS.1107 or g.26854.CDS.2595 or g.26854.CDS.1674 or g.26854.CDS.956 or g.26854.CDS.2753 or g.26854.CDS.1977 or g.26854.CDS.137 or g.26854.CDS.2347 or g.26854.CDS.88 or g.26854.CDS.2620 or g.26854.CDS.597 or g.26854.CDS.1031 or g.26854.CDS.4303 | -
Fatty-Acid- Coenzyme A Ligase (Hexadecenoate) | ATP + CoA + Hexadecenoate (n-C16:1) ⇌ AMP + Hexadecenoyl-CoA (n-C16:1CoA) + Diphosphate | cytosol | - | g.26854.CDS.2595 or g.26854.CDS.1674 or g.26854.CDS.1107 or g.26854.CDS.1977 or g.26854.CDS.137 or g.26854.CDS.2753 or g.26854.CDS.956 or g.26854.CDS.2347 or g.26854.CDS.4303 or g.26854.CDS.1031 or g.26854.CDS.597 or g.26854.CDS.2620 or g.26854.CDS.88 or g.26854.CDS.89 or g.26854.CDS.911 or g.26854.CDS.4969 or g.26854.CDS.3052 or g.26854.CDS.4559 or g.26854.CDS.4564 or g.26854.CDS.4421 or g.26854.CDS.2572 or g.26854.CDS.539 or g.26854.CDS.2661 or g.26854.CDS.2230 or g.26854.CDS.4797 or g.26854.CDS.3370 or g.26854.CDS.2396 or g.26854.CDS.3361 or g.26854.CDS.2616 or g.26854.CDS.3932 or g.26854.CDS.3377 or g.26854.CDS.3107 or g.26854.CDS.2972 or g.26854.CDS.3702 or g.26854.CDS.696 or g.26854.CDS.1173 or g.26854.CDS.4581 or g.26854.CDS.1171 or g.26854.CDS.4033 or g.26854.CDS.1919 or g.26854.CDS.2598 or g.26854.CDS.931 or g.26854.CDS.4723 or g.26854.CDS.0 or g.26854.CDS.202 or g.26854.CDS.817 or g.26854.CDS.3138 or g.26854.CDS.4913 or g.26854.CDS.3517 or g.26854.CDS.3208 or g.26854.CDS.1949 or g.26854.CDS.2008 or g.26854.CDS.3537 | -
C180 Fatty Acid Activation | ATP + CoA + octadecanoate (n-C18:0) → AMP + Diphosphate + Stearoyl-CoA (n-C18:0CoA) | cytosol | 6.2.1.3 | g.26854.CDS.4564 or g.26854.CDS.4421 or g.26854.CDS.4559 or g.26854.CDS.4969 or g.26854.CDS.3052 or g.26854.CDS.89 or g.26854.CDS.911 or g.26854.CDS.4303 or g.26854.CDS.88 or g.26854.CDS.1031 or g.26854.CDS.597 or g.26854.CDS.2620 or g.26854.CDS.2347 or g.26854.CDS.137 or g.26854.CDS.1977 or g.26854.CDS.2753 or g.26854.CDS.956 or g.26854.CDS.1674 or g.26854.CDS.2595 or g.26854.CDS.1107 or g.26854.CDS.1949 or g.26854.CDS.3537 or g.26854.CDS.2008 or g.26854.CDS.3138 or g.26854.CDS.202 or g.26854.CDS.817 or g.26854.CDS.4913 or g.26854.CDS.3517 or g.26854.CDS.3208 or g.26854.CDS.2598 or g.26854.CDS.0 or g.26854.CDS.4723 or g.26854.CDS.931 or g.26854.CDS.4581 or g.26854.CDS.1171 or g.26854.CDS.1173 or g.26854.CDS.4033 or g.26854.CDS.1919 or g.26854.CDS.2972 or g.26854.CDS.696 or g.26854.CDS.3702 or g.26854.CDS.2616 or g.26854.CDS.3107 or g.26854.CDS.3377 or g.26854.CDS.3932 or g.26854.CDS.3370 or g.26854.CDS.2230 or g.26854.CDS.4797 or g.26854.CDS.3361 or g.26854.CDS.2396 or g.26854.CDS.2572 or g.26854.CDS.539 or g.26854.CDS.2661 | -
C181 Fatty Acid Activation | ATP + CoA + octadecenoate (n-C18:1) → AMP + Octadecenoyl-CoA (n-C18:1CoA) + Diphosphate | cytosol | 6.2.1.3 | g.26854.CDS.1674 or g.26854.CDS.2595 or g.26854.CDS.1107 or g.26854.CDS.137 or g.26854.CDS.1977 or g.26854.CDS.956 or g.26854.CDS.2753 or g.26854.CDS.2347 or g.26854.CDS.4303 or g.26854.CDS.88 or g.26854.CDS.597 or g.26854.CDS.1031 or g.26854.CDS.2620 or g.26854.CDS.89 or g.26854.CDS.911 or g.26854.CDS.4559 or g.26854.CDS.4969 or g.26854.CDS.3052 or g.26854.CDS.4564 or g.26854.CDS.4421 or g.26854.CDS.2572 or g.26854.CDS.2661 or g.26854.CDS.539 or g.26854.CDS.3370 or g.26854.CDS.4797 or g.26854.CDS.2230 or g.26854.CDS.3361 or g.26854.CDS.2396 or g.26854.CDS.2616 or g.26854.CDS.3107 or g.26854.CDS.3377 or g.26854.CDS.3932 or g.26854.CDS.2972 or g.26854.CDS.696 or g.26854.CDS.3702 or g.26854.CDS.1171 or g.26854.CDS.4581 or g.26854.CDS.1173 or g.26854.CDS.4033 or g.26854.CDS.1919 or g.26854.CDS.2598 or g.26854.CDS.0 or g.26854.CDS.931 or g.26854.CDS.4723 or g.26854.CDS.3138 or g.26854.CDS.817 or g.26854.CDS.202 or g.26854.CDS.3517 or g.26854.CDS.4913 or g.26854.CDS.3208 or g.26854.CDS.1949 or g.26854.CDS.3537 or g.26854.CDS.2008 | -
fatty-acid--CoA ligase (ANTEISO15) | ATP + CoA + Fatty acid (Anteiso-C15:0) ⇌ fa4coa,Anteiso-C15:0 CoA Anteisopentadecanoyl-CoA + AMP + Diphosphate | cytosol | 6.2.1.3 | g.26854.CDS.4421 or g.26854.CDS.4564 or g.26854.CDS.4559 or g.26854.CDS.3052 or g.26854.CDS.4969 or g.26854.CDS.911 or g.26854.CDS.89 or g.26854.CDS.88 or g.26854.CDS.2620 or g.26854.CDS.597 or g.26854.CDS.1031 or g.26854.CDS.4303 or g.26854.CDS.2347 or g.26854.CDS.2753 or g.26854.CDS.956 or g.26854.CDS.137 or g.26854.CDS.1977 or g.26854.CDS.1107 or g.26854.CDS.2595 or g.26854.CDS.1674 or g.26854.CDS.3537 or g.26854.CDS.2008 or g.26854.CDS.1949 or g.26854.CDS.4913 or g.26854.CDS.3517 or g.26854.CDS.3208 or g.26854.CDS.3138 or g.26854.CDS.817 or g.26854.CDS.202 or g.26854.CDS.0 or g.26854.CDS.931 or g.26854.CDS.4723 or g.26854.CDS.2598 or g.26854.CDS.4033 or g.26854.CDS.1919 or g.26854.CDS.4581 or g.26854.CDS.1171 or g.26854.CDS.1173 or g.26854.CDS.3702 or g.26854.CDS.696 or g.26854.CDS.2972 or g.26854.CDS.3107 or g.26854.CDS.3377 or g.26854.CDS.3932 or g.26854.CDS.2616 or g.26854.CDS.3361 or g.26854.CDS.2396 or g.26854.CDS.3370 or g.26854.CDS.4797 or g.26854.CDS.2230 or g.26854.CDS.2661 or g.26854.CDS.539 or g.26854.CDS.2572 | -
fatty-acid--CoA ligase (ANTEISO17) | ATP + CoA + Fatty acid (Anteiso-C17:0) ⇌ fa12coa,Anteiso-C17:0 CoA Anteisoheptadecanoyl-CoA + AMP + Diphosphate | cytosol | 6.2.1.3 | g.26854.CDS.911 or g.26854.CDS.89 or g.26854.CDS.4421 or g.26854.CDS.4564 or g.26854.CDS.4559 or g.26854.CDS.3052 or g.26854.CDS.4969 or g.26854.CDS.956 or g.26854.CDS.2753 or g.26854.CDS.1977 or g.26854.CDS.137 or g.26854.CDS.1107 or g.26854.CDS.1674 or g.26854.CDS.2595 or g.26854.CDS.88 or g.26854.CDS.2620 or g.26854.CDS.597 or g.26854.CDS.1031 or g.26854.CDS.4303 or g.26854.CDS.2347 or g.26854.CDS.0 or g.26854.CDS.931 or g.26854.CDS.4723 or g.26854.CDS.2598 or g.26854.CDS.1919 or g.26854.CDS.4033 or g.26854.CDS.4581 or g.26854.CDS.1171 or g.26854.CDS.1173 or g.26854.CDS.3537 or g.26854.CDS.2008 or g.26854.CDS.1949 or g.26854.CDS.3517 or g.26854.CDS.3208 or g.26854.CDS.4913 or g.26854.CDS.3138 or g.26854.CDS.817 or g.26854.CDS.202 or g.26854.CDS.3361 or g.26854.CDS.2396 or g.26854.CDS.3370 or g.26854.CDS.2230 or g.26854.CDS.4797 or g.26854.CDS.2661 or g.26854.CDS.539 or g.26854.CDS.2572 or g.26854.CDS.3702 or g.26854.CDS.696 or g.26854.CDS.2972 or g.26854.CDS.3107 or g.26854.CDS.3932 or g.26854.CDS.3377 or g.26854.CDS.2616 | -
fatty-acid--CoA ligase (ISO14) | ATP + CoA + Fatty acid (Iso-C14:0) ⇌ AMP + fa1coa,Iso-C14:0 CoA Isotetradecanoyl-CoA + Diphosphate | cytosol | 6.2.1.3 | g.26854.CDS.3517 or g.26854.CDS.3208 or g.26854.CDS.4913 or g.26854.CDS.3138 or g.26854.CDS.202 or g.26854.CDS.817 or g.26854.CDS.3537 or g.26854.CDS.2008 or g.26854.CDS.1949 or g.26854.CDS.1919 or g.26854.CDS.4033 or g.26854.CDS.1171 or g.26854.CDS.4581 or g.26854.CDS.1173 or g.26854.CDS.0 or g.26854.CDS.4723 or g.26854.CDS.931 or g.26854.CDS.2598 or g.26854.CDS.3107 or g.26854.CDS.3377 or g.26854.CDS.3932 or g.26854.CDS.2616 or g.26854.CDS.3702 or g.26854.CDS.696 or g.26854.CDS.2972 or g.26854.CDS.539 or g.26854.CDS.2661 or g.26854.CDS.2572 or g.26854.CDS.3361 or g.26854.CDS.2396 or g.26854.CDS.3370 or g.26854.CDS.2230 or g.26854.CDS.4797 or g.26854.CDS.4559 or g.26854.CDS.3052 or g.26854.CDS.4969 or g.26854.CDS.4421 or g.26854.CDS.4564 or g.26854.CDS.911 or g.26854.CDS.89 or g.26854.CDS.2347 or g.26854.CDS.88 or g.26854.CDS.597 or g.26854.CDS.1031 or g.26854.CDS.2620 or g.26854.CDS.4303 or g.26854.CDS.1107 or g.26854.CDS.2595 or g.26854.CDS.1674 or g.26854.CDS.2753 or g.26854.CDS.956 or g.26854.CDS.1977 or g.26854.CDS.137 | -
fatty-acid--CoA ligase (ISO15) | ATP + CoA + Fatty acid (Iso-C15:0) ⇌ AMP + fa3coa,Iso-C15:0 CoA Isopentadecanoyl-CoA + Diphosphate | cytosol | 6.2.1.3 | g.26854.CDS.911 or g.26854.CDS.89 or g.26854.CDS.4421 or g.26854.CDS.4564 or g.26854.CDS.3052 or g.26854.CDS.4969 or g.26854.CDS.4559 or g.26854.CDS.2753 or g.26854.CDS.956 or g.26854.CDS.137 or g.26854.CDS.1977 or g.26854.CDS.1107 or g.26854.CDS.1674 or g.26854.CDS.2595 or g.26854.CDS.597 or g.26854.CDS.2620 or g.26854.CDS.1031 or g.26854.CDS.88 or g.26854.CDS.4303 or g.26854.CDS.2347 or g.26854.CDS.4723 or g.26854.CDS.931 or g.26854.CDS.0 or g.26854.CDS.2598 or g.26854.CDS.1919 or g.26854.CDS.4033 or g.26854.CDS.1173 or g.26854.CDS.1171 or g.26854.CDS.4581 or g.26854.CDS.2008 or g.26854.CDS.3537 or g.26854.CDS.1949 or g.26854.CDS.3208 or g.26854.CDS.3517 or g.26854.CDS.4913 or g.26854.CDS.202 or g.26854.CDS.817 or g.26854.CDS.3138 or g.26854.CDS.2396 or g.26854.CDS.3361 or g.26854.CDS.2230 or g.26854.CDS.4797 or g.26854.CDS.3370 or g.26854.CDS.2661 or g.26854.CDS.539 or g.26854.CDS.2572 or g.26854.CDS.3702 or g.26854.CDS.696 or g.26854.CDS.2972 or g.26854.CDS.3377 or g.26854.CDS.3932 or g.26854.CDS.3107 or g.26854.CDS.2616 | -
fatty-acid--CoA ligase (ISO16) | ATP + CoA + Fatty acid (iso-C16:0) ⇌ AMP + fa6coa,Iso-C16:0 CoA Isohexadecanoyl-CoA + Diphosphate | cytosol | 6.2.1.3 | g.26854.CDS.2972 or g.26854.CDS.696 or g.26854.CDS.3702 or g.26854.CDS.2616 or g.26854.CDS.3377 or g.26854.CDS.3932 or g.26854.CDS.3107 or g.26854.CDS.2230 or g.26854.CDS.4797 or g.26854.CDS.3370 or g.26854.CDS.2396 or g.26854.CDS.3361 or g.26854.CDS.2572 or g.26854.CDS.539 or g.26854.CDS.2661 or g.26854.CDS.1949 or g.26854.CDS.2008 or g.26854.CDS.3537 or g.26854.CDS.202 or g.26854.CDS.817 or g.26854.CDS.3138 or g.26854.CDS.3208 or g.26854.CDS.3517 or g.26854.CDS.4913 or g.26854.CDS.2598 or g.26854.CDS.4723 or g.26854.CDS.931 or g.26854.CDS.0 or g.26854.CDS.1173 or g.26854.CDS.4581 or g.26854.CDS.1171 or g.26854.CDS.1919 or g.26854.CDS.4033 or g.26854.CDS.4303 or g.26854.CDS.597 or g.26854.CDS.1031 or g.26854.CDS.2620 or g.26854.CDS.88 or g.26854.CDS.2347 or g.26854.CDS.137 or g.26854.CDS.1977 or g.26854.CDS.2753 or g.26854.CDS.956 or g.26854.CDS.2595 or g.26854.CDS.1674 or g.26854.CDS.1107 or g.26854.CDS.4564 or g.26854.CDS.4421 or g.26854.CDS.4969 or g.26854.CDS.3052 or g.26854.CDS.4559 or g.26854.CDS.89 or g.26854.CDS.911 | -
fatty-acid--CoA ligase (ISO17) | ATP + CoA + Fatty acid (Iso-C17:0) ⇌ AMP + fa11coa, Iso-C17:0 CoA Isoheptadecanoyl-CoA + Diphosphate | cytosol | 6.2.1.3 | g.26854.CDS.956 or g.26854.CDS.2753 or g.26854.CDS.137 or g.26854.CDS.1977 or g.26854.CDS.1107 or g.26854.CDS.2595 or g.26854.CDS.1674 or g.26854.CDS.1031 or g.26854.CDS.597 or g.26854.CDS.2620 or g.26854.CDS.88 or g.26854.CDS.4303 or g.26854.CDS.2347 or g.26854.CDS.911 or g.26854.CDS.89 or g.26854.CDS.4421 or g.26854.CDS.4564 or g.26854.CDS.4969 or g.26854.CDS.3052 or g.26854.CDS.4559 or g.26854.CDS.2396 or g.26854.CDS.3361 or g.26854.CDS.4797 or g.26854.CDS.2230 or g.26854.CDS.3370 or g.26854.CDS.2661 or g.26854.CDS.539 or g.26854.CDS.2572 or g.26854.CDS.696 or g.26854.CDS.3702 or g.26854.CDS.2972 or g.26854.CDS.3377 or g.26854.CDS.3932 or g.26854.CDS.3107 or g.26854.CDS.2616 or g.26854.CDS.4723 or g.26854.CDS.931 or g.26854.CDS.0 or g.26854.CDS.2598 or g.26854.CDS.1919 or g.26854.CDS.4033 or g.26854.CDS.1173 or g.26854.CDS.4581 or g.26854.CDS.1171 or g.26854.CDS.2008 or g.26854.CDS.3537 or g.26854.CDS.1949 or g.26854.CDS.3517 or g.26854.CDS.3208 or g.26854.CDS.4913 or g.26854.CDS.202 or g.26854.CDS.817 or g.26854.CDS.3138 | -
3-hydroxyacyl-CoA dehydrogenase (acetoacetyl-CoA) | Acetoacetyl-CoA + H+ + NADH ⇌ (S)-3-hydroxybutanoyl-CoA(4-) + NAD+ | cytosol | 1.1.1.35 | ((g.26854.CDS.452) and (g.26854.CDS.551 or g.26854.CDS.452 or g.26854.CDS.1066 or g.26854.CDS.3073 or g.26854.CDS.4553 or g.26854.CDS.908)) or ((g.26854.CDS.3073 or g.26854.CDS.4553 or g.26854.CDS.908 or g.26854.CDS.551 or g.26854.CDS.452 or g.26854.CDS.1066)) | -
3-hydroxyacyl-CoA dehydratase (3-hydroxybutanoyl-CoA) | (S)-3-hydroxybutanoyl-CoA(4-) ⇌ crotonoyl-CoA(4-) + H2O | cytosol | 4.2.1.17 | g.26854.CDS.3021 or g.26854.CDS.619 or g.26854.CDS.3279 or g.26854.CDS.2794 or g.26854.CDS.2534 or g.26854.CDS.4583 or g.26854.CDS.1460 or g.26854.CDS.4588 or g.26854.CDS.1914 or g.26854.CDS.392 or g.26854.CDS.3302 or g.26854.CDS.4895 or g.26854.CDS.928 or g.26854.CDS.2367 or g.26854.CDS.551 or g.26854.CDS.180 or g.26854.CDS.1781 or g.26854.CDS.2950 or g.26854.CDS.3282 or g.26854.CDS.2469 or g.26854.CDS.748 or g.26854.CDS.3476 or g.26854.CDS.3845 or g.26854.CDS.3081 or g.26854.CDS.524 or g.26854.CDS.3077 or g.26854.CDS.156 | -
3-hydroxyacyl-CoA dehydrogenase (3-oxohexanoyl-CoA) | 3-Oxohexanoyl-CoA + H+ + NADH ⇌ (S)-3-Hydroxyhexanoyl-CoA + NAD+ | cytosol | 1.1.1.35 | ((g.26854.CDS.908 or g.26854.CDS.4553 or g.26854.CDS.3073 or g.26854.CDS.1066 or g.26854.CDS.452 or g.26854.CDS.551) and (g.26854.CDS.452)) or ((g.26854.CDS.1066 or g.26854.CDS.551 or g.26854.CDS.452 or g.26854.CDS.4553 or g.26854.CDS.908 or g.26854.CDS.3073)) | -
3-hydroxyacyl-CoA dehydrogenase (3-oxooctanoyl-CoA) | 3-Oxooctanoyl-CoA + H+ + NADH ⇌ (S)-3-Hydroxyoctanoyl-CoA + NAD+ | cytosol | 1.1.1.35 | ((g.26854.CDS.551 or g.26854.CDS.452 or g.26854.CDS.1066 or g.26854.CDS.3073 or g.26854.CDS.4553 or g.26854.CDS.908) and (g.26854.CDS.452)) or ((g.26854.CDS.1066 or g.26854.CDS.452 or g.26854.CDS.551 or g.26854.CDS.908 or g.26854.CDS.4553 or g.26854.CDS.3073)) | -
3-hydroxyacyl-CoA dehydratase (3-hydroxyoctanoyl-CoA) | (S)-3-Hydroxyoctanoyl-CoA ⇌ H2O + trans-Oct-2-enoyl-CoA | cytosol | 4.2.1.17 | g.26854.CDS.3282 or g.26854.CDS.2469 or g.26854.CDS.3476 or g.26854.CDS.748 or g.26854.CDS.3845 or g.26854.CDS.3077 or g.26854.CDS.3081 or g.26854.CDS.524 or g.26854.CDS.156 or g.26854.CDS.3021 or g.26854.CDS.619 or g.26854.CDS.4583 or g.26854.CDS.2534 or g.26854.CDS.3279 or g.26854.CDS.2794 or g.26854.CDS.1460 or g.26854.CDS.4588 or g.26854.CDS.392 or g.26854.CDS.1914 or g.26854.CDS.551 or g.26854.CDS.4895 or g.26854.CDS.3302 or g.26854.CDS.2367 or g.26854.CDS.928 or g.26854.CDS.1781 or g.26854.CDS.2950 or g.26854.CDS.180 | -
acyl-CoA dehydrogenase (octanoyl-CoA), reversed | H+ + NADH + trans-Oct-2-enoyl-CoA → NAD+ + Octanoyl-CoA (n-C8:0CoA) | cytosol | 1.3.8.7, 1.3.8.8 | g.26854.CDS.910 or g.26854.CDS.4861 | -
3-hydroxyacyl-CoA dehydrogenase (3-oxodecanoyl-CoA) | 3-Oxodecanoyl-CoA + H+ + NADH ⇌ (S)-3-Hydroxydecanoyl-CoA + NAD+ | cytosol | 1.1.1.35 | ((g.26854.CDS.452) and (g.26854.CDS.452 or g.26854.CDS.551 or g.26854.CDS.1066 or g.26854.CDS.3073 or g.26854.CDS.908 or g.26854.CDS.4553)) or ((g.26854.CDS.1066 or g.26854.CDS.452 or g.26854.CDS.551 or g.26854.CDS.908 or g.26854.CDS.4553 or g.26854.CDS.3073)) | -
3-hydroxyacyl-CoA dehydratase (3-hydroxydecanoyl-CoA) | (S)-3-Hydroxydecanoyl-CoA ⇌ trans-Dec-2-enoyl-CoA + H2O | cytosol | 4.2.1.17 | g.26854.CDS.748 or g.26854.CDS.3476 or g.26854.CDS.3845 or g.26854.CDS.3282 or g.26854.CDS.2469 or g.26854.CDS.3081 or g.26854.CDS.524 or g.26854.CDS.3077 or g.26854.CDS.156 or g.26854.CDS.2794 or g.26854.CDS.3279 or g.26854.CDS.2534 or g.26854.CDS.4583 or g.26854.CDS.1460 or g.26854.CDS.619 or g.26854.CDS.3021 or g.26854.CDS.3302 or g.26854.CDS.4895 or g.26854.CDS.2367 or g.26854.CDS.928 or g.26854.CDS.551 or g.26854.CDS.180 or g.26854.CDS.2950 or g.26854.CDS.1781 or g.26854.CDS.4588 or g.26854.CDS.392 or g.26854.CDS.1914 | -
acyl-CoA dehydrogenase (decanoyl-CoA), reversed | trans-Dec-2-enoyl-CoA + H+ + NADH → Decanoyl-CoA (n-C10:0CoA) + NAD+ | cytosol | 1.3.8.7, 1.3.8.8 | g.26854.CDS.4861 or g.26854.CDS.910 | -
3-hydroxyacyl-CoA dehydrogenase (3-oxododecanoyl-CoA) | 3-Oxododecanoyl-CoA + H+ + NADH ⇌ (S)-3-Hydroxydodecanoyl-CoA + NAD+ | cytosol | 1.1.1.35 | ((g.26854.CDS.452) and (g.26854.CDS.452 or g.26854.CDS.551 or g.26854.CDS.1066 or g.26854.CDS.3073 or g.26854.CDS.908 or g.26854.CDS.4553)) or ((g.26854.CDS.4553 or g.26854.CDS.908 or g.26854.CDS.3073 or g.26854.CDS.1066 or g.26854.CDS.551 or g.26854.CDS.452)) | -
3-hydroxyacyl-CoA dehydratase (3-hydroxydodecanoyl-CoA) | (S)-3-Hydroxydodecanoyl-CoA ⇌ trans-Dodec-2-enoyl-CoA + H2O | cytosol | 4.2.1.17 | g.26854.CDS.3021 or g.26854.CDS.619 or g.26854.CDS.1460 or g.26854.CDS.2534 or g.26854.CDS.4583 or g.26854.CDS.3279 or g.26854.CDS.2794 or g.26854.CDS.1914 or g.26854.CDS.392 or g.26854.CDS.4588 or g.26854.CDS.2950 or g.26854.CDS.1781 or g.26854.CDS.180 or g.26854.CDS.551 or g.26854.CDS.4895 or g.26854.CDS.928 or g.26854.CDS.3302 or g.26854.CDS.2367 or g.26854.CDS.2469 or g.26854.CDS.3282 or g.26854.CDS.3845 or g.26854.CDS.3476 or g.26854.CDS.748 or g.26854.CDS.156 or g.26854.CDS.3077 or g.26854.CDS.3081 or g.26854.CDS.524 | -
acyl-CoA dehydrogenase (dodecanoyl-CoA), reversed | trans-Dodec-2-enoyl-CoA + H+ + NADH → Dodecanoyl-CoA (n-C12:0CoA) + NAD+ | cytosol | 1.3.8.7, 1.3.8.8 | g.26854.CDS.4861 or g.26854.CDS.910 | -
3-hydroxyacyl-CoA dehydrogenase (3-oxotetradecanoyl-CoA) | 3-Oxotetradecanoyl-CoA + H+ + NADH ⇌ (S)-3-Hydroxytetradecanoyl-CoA + NAD+ | cytosol | 1.1.1.35 | ((g.26854.CDS.3073 or g.26854.CDS.908 or g.26854.CDS.4553 or g.26854.CDS.452 or g.26854.CDS.551 or g.26854.CDS.1066) and (g.26854.CDS.452)) or ((g.26854.CDS.4553 or g.26854.CDS.908 or g.26854.CDS.3073 or g.26854.CDS.1066 or g.26854.CDS.551 or g.26854.CDS.452)) | -
3-hydroxyacyl-CoA dehydratase (3-hydroxytetradecanoyl-CoA) | (S)-3-Hydroxytetradecanoyl-CoA ⇌ H2O + trans-Tetradec-2-enoyl-CoA | cytosol | 4.2.1.17 | g.26854.CDS.748 or g.26854.CDS.3476 or g.26854.CDS.3845 or g.26854.CDS.3282 or g.26854.CDS.2469 or g.26854.CDS.3081 or g.26854.CDS.524 or g.26854.CDS.3077 or g.26854.CDS.156 or g.26854.CDS.2794 or g.26854.CDS.3279 or g.26854.CDS.4583 or g.26854.CDS.2534 or g.26854.CDS.1460 or g.26854.CDS.3021 or g.26854.CDS.619 or g.26854.CDS.4895 or g.26854.CDS.2367 or g.26854.CDS.3302 or g.26854.CDS.928 or g.26854.CDS.551 or g.26854.CDS.180 or g.26854.CDS.2950 or g.26854.CDS.1781 or g.26854.CDS.4588 or g.26854.CDS.1914 or g.26854.CDS.392 | -
acyl-CoA dehydrogenase (tetradecanoyl-CoA), reversed | H+ + NADH + trans-Tetradec-2-enoyl-CoA → NAD+ + Tetradecanoyl-CoA (n-C14:0CoA) | cytosol | 1.3.8.7, 1.3.8.8 | g.26854.CDS.4861 or g.26854.CDS.910 | -
3-hydroxyacyl-CoA dehydrogenase (3-oxohexadecanoyl-CoA) | 3-oxopalmitoyl-CoA(4-) + H+ + NADH ⇌ (S)-3-Hydroxyhexadecanoyl-CoA + NAD+ | cytosol | 1.1.1.35 | ((g.26854.CDS.3073 or g.26854.CDS.908 or g.26854.CDS.4553 or g.26854.CDS.452 or g.26854.CDS.551 or g.26854.CDS.1066) and (g.26854.CDS.452)) or ((g.26854.CDS.1066 or g.26854.CDS.551 or g.26854.CDS.452 or g.26854.CDS.4553 or g.26854.CDS.908 or g.26854.CDS.3073)) | -
3-hydroxyacyl-CoA dehydratase (3-hydroxyhexadecanoyl-CoA) | (S)-3-Hydroxyhexadecanoyl-CoA ⇌ H2O + trans-Hexadec-2-enoyl-CoA | cytosol | 4.2.1.17 | g.26854.CDS.392 or g.26854.CDS.1914 or g.26854.CDS.4588 or g.26854.CDS.180 or g.26854.CDS.1781 or g.26854.CDS.2950 or g.26854.CDS.2367 or g.26854.CDS.4895 or g.26854.CDS.3302 or g.26854.CDS.928 or g.26854.CDS.551 or g.26854.CDS.3021 or g.26854.CDS.619 or g.26854.CDS.1460 or g.26854.CDS.3279 or g.26854.CDS.2794 or g.26854.CDS.4583 or g.26854.CDS.2534 or g.26854.CDS.156 or g.26854.CDS.3081 or g.26854.CDS.524 or g.26854.CDS.3077 or g.26854.CDS.2469 or g.26854.CDS.3282 or g.26854.CDS.3845 or g.26854.CDS.748 or g.26854.CDS.3476 | -
acyl-CoA dehydrogenase (hexadecanoyl-CoA), irreversible | H+ + trans-Hexadec-2-enoyl-CoA + NADH → NAD+ + Palmitoyl-CoA (n-C16:0CoA) | cytosol | 1.3.8.7, 1.3.8.8 | g.26854.CDS.910 or g.26854.CDS.4861 | -
3-hydroxyadipyl-CoA dehydrogenase (NADH) | (3S)-3-Hydroxyadipyl-CoA + NAD+ → H+ + NADH + 3-Oxoadipyl-CoA | cytosol | 1.1.1.35 | ((g.26854.CDS.452) and (g.26854.CDS.908 or g.26854.CDS.4553 or g.26854.CDS.3073 or g.26854.CDS.1066 or g.26854.CDS.452 or g.26854.CDS.551)) or ((g.26854.CDS.452 or g.26854.CDS.551 or g.26854.CDS.1066 or g.26854.CDS.3073 or g.26854.CDS.908 or g.26854.CDS.4553)) | -
beta-ketoacyl-ACP synthase | Acetyl-ACP + H+ + Malonyl-[acyl-carrier protein] → acyl carrier protein + Acetoacetyl-ACP + CO2 | cytosol | 2.3.1.41 | (g.26854.CDS.4305 or g.26854.CDS.688) and (g.26854.CDS.4104) | -
3-oxoacyl-[acyl-carrier-protein] reductase (n-C4:0) | Acetoacetyl-ACP + H+ + NADPH ⇌ (3R)-3-Hydroxyacyl-[acyl-carrier protein] + NADP+ | cytosol | 1.1.1.100 | ((g.26854.CDS.658 or g.26854.CDS.1939 or g.26854.CDS.2841 or g.26854.CDS.687 or g.26854.CDS.3069 or g.26854.CDS.32 or g.26854.CDS.2200 or g.26854.CDS.3372 or g.26854.CDS.596 or g.26854.CDS.1339 or g.26854.CDS.141 or g.26854.CDS.549 or g.26854.CDS.2618 or g.26854.CDS.1120 or g.26854.CDS.1321 or g.26854.CDS.4539 or g.26854.CDS.3926 or g.26854.CDS.2409 or g.26854.CDS.4286 or g.26854.CDS.1130 or g.26854.CDS.1957 or g.26854.CDS.3043 or g.26854.CDS.1879 or g.26854.CDS.2898 or g.26854.CDS.159 or g.26854.CDS.1933 or g.26854.CDS.786 or g.26854.CDS.2007 or g.26854.CDS.1887 or g.26854.CDS.2918 or g.26854.CDS.843 or g.26854.CDS.2548 or g.26854.CDS.4847 or g.26854.CDS.810 or g.26854.CDS.123 or g.26854.CDS.4888 or g.26854.CDS.4301 or g.26854.CDS.2453 or g.26854.CDS.538 or g.26854.CDS.495 or g.26854.CDS.2652 or g.26854.CDS.3244 or g.26854.CDS.615 or g.26854.CDS.729 or g.26854.CDS.746 or g.26854.CDS.2327 or g.26854.CDS.2334 or g.26854.CDS.117 or g.26854.CDS.4135 or g.26854.CDS.3177)) or ((g.26854.CDS.1231 or g.26854.CDS.3066 or g.26854.CDS.229 or g.26854.CDS.237 or g.26854.CDS.2849)) | -
Fatty Acid Synthase Polyunsaturated Fatty Acid Biosynthesis | 3-Oxostearoyl-ACP + H+ + NADPH → 3-Hydroxystearoyl-ACP + NADP+ | cytosol | 2.3.1.85 | g.26854.CDS.3066 or g.26854.CDS.237 or g.26854.CDS.2849 or g.26854.CDS.229 or g.26854.CDS.1231 | -

Subsystem: Fatty acid synthesis